One subsystem of P3_C3 (Mvgnu/glyclact), a genome-scale metabolic model of an organism or community that the file does not name: 165 reactions and 164 genes.
The model file names no subsystems; reactions are grouped by the subsystem or pathway that their identifiers have in BiGG, VMH, KEGG or MetaCyc, so a group may be only a fragment of its pathway.

1. 2 hydroxy 3 methylbutanoate transport
   2 hydroxy 3 methyl butanoate [cytosol] + H+ [cytosol] => 2 hydroxy 3 methyl butanoate [extracellular space] + H+ [extracellular space]

2. 2 hydroxy 3 methylpentanoate transport
   2 hydroxy 3 methyl pentanoate [cytosol] + H+ [cytosol] => 2 hydroxy 3 methyl pentanoate [extracellular space] + H+ [extracellular space]

3. 2  hydroxymethyl phenol transport inout via proton symport
   2 Hydroxymethyl phenol [extracellular space] + H+ [extracellular space] <=> 2 Hydroxymethyl phenol [cytosol] + H+ [cytosol]

4. 2-Oxobutanoate transport (transport mechanism unknown - evidence from biolog data)
   2-Oxobutanoate [extracellular space] <=> 2-Oxobutanoate [cytosol]

5. 2 Phosphoglycolate transport inout via proton symport
   2-Phosphoglycolate [extracellular space] + H+ [extracellular space] <=> 2-Phosphoglycolate [cytosol] + H+ [cytosol]

6. 3  CMP transport in via proton symport
   3 CMP [extracellular space] + H+ [extracellular space] => 3 CMP [cytosol] + H+ [cytosol]

7. 3GMP transport via diffusion (extracellular to cytoplasm)
   Guanosine 3 phosphate [extracellular space] <=> Guanosine 3 phosphate [cytosol]

8. 3 methylbutanoic acid transport H symport
   3 methylbutanoic acid [cytosol] + H+ [cytosol] <=> 3 methylbutanoic acid [extracellular space] + H+ [extracellular space]

9. 3  UMP transport in via proton symport
   3 UMP [extracellular space] + H+ [extracellular space] => 3 UMP [cytosol] + H+ [cytosol]

10. Trans-4-Hydroxy-L-proline transport (transport mechanism unknown - evidence from biolog data)
   Trans 4 Hydroxy L proline [extracellular space] <=> Trans 4 Hydroxy L proline [cytosol]

11. L arabinitol transport via passive diffusion
   L Arabinitol [extracellular space] <=> L Arabinitol [cytosol]

12. N-Acetyl-D-glucosamine transport via PEP:Pyr PTS
   N-Acetyl-D-glucosamine [extracellular space] + Phosphoenolpyruvate [cytosol] => N-Acetyl-D-glucosamine 6-phosphate [cytosol] + Pyruvate [cytosol]
   Genes: POJMIMBI_00439 and POJMIMBI_00440

13. Galactose transport via PTS
   D-Galactose [extracellular space] + Phosphoenolpyruvate [cytosol] <=> D-Galactose 6-phosphate [cytosol] + Pyruvate [cytosol]

14. Acetate reversible transport via proton symport
   Acetate [cytosol] + H+ [extracellular space] => Acetate [extracellular space] + H+ [cytosol]

15. Dipeptide transport via ABC system ala-gln
   Ala-Gln [extracellular space] + ATP [cytosol] + H2O [cytosol] => ADP [cytosol] + Ala-Gln [cytosol] + H+ [cytosol] + Phosphate [cytosol]
   Genes: POJMIMBI_00919

16. Dipeptide transport via ABC system ala-gly
   L-alanylglycine [extracellular space] + ATP [cytosol] + H2O [cytosol] => ADP [cytosol] + L-alanylglycine [cytosol] + H+ [cytosol] + Phosphate [cytosol]
   Genes: POJMIMBI_00919

17. Dipeptide transport via ABC system ala-his
   Ala-His [extracellular space] + ATP [cytosol] + H2O [cytosol] => ADP [cytosol] + Ala-His [cytosol] + H+ [cytosol] + Phosphate [cytosol]
   Genes: POJMIMBI_00919

18. Dipeptide transport via ABC system ala-leu
   Ala-Leu [extracellular space] + ATP [cytosol] + H2O [cytosol] => ADP [cytosol] + Ala-Leu [cytosol] + H+ [cytosol] + Phosphate [cytosol]
   Genes: POJMIMBI_00919

19. Dipeptide transport via ABC system ala-thr
   Ala-L-Thr-L [extracellular space] + ATP [cytosol] + H2O [cytosol] => ADP [cytosol] + Ala-L-Thr-L [cytosol] + H+ [cytosol] + Phosphate [cytosol]
   Genes: POJMIMBI_00919

20. L-alanine transport via ABC system
   L-Alanine [extracellular space] + ATP [cytosol] + H2O [cytosol] => ADP [cytosol] + L-Alanine [cytosol] + H+ [cytosol] + Phosphate [cytosol]
   Genes: POJMIMBI_00486 or POJMIMBI_00531 or POJMIMBI_01522

21. D-Allose transport (transport mechanism unknown - evidence from biolog data)
   D-Allose [extracellular space] <=> D-Allose [cytosol]

22. AMP transport inout via proton symport
   AMP [extracellular space] + H+ [extracellular space] => AMP [cytosol] + H+ [cytosol]

23. Arbutin transport via PEPPyr PTS
   Arbutin [extracellular space] + Phosphoenolpyruvate [cytosol] => Arbutin 6-phosphate [cytosol] + Pyruvate [cytosol]
   Genes: POJMIMBI_00051

24. L-arabinose transport via ABC system, EC 3.6.3.17
   L-Arabinose [extracellular space] + ATP [cytosol] + H2O [cytosol] => ADP [cytosol] + L-Arabinose [cytosol] + H+ [cytosol] + Phosphate [cytosol]
   Genes: POJMIMBI_02482 and POJMIMBI_02483

25. L-arabinose transport via proton symport
   L-Arabinose [extracellular space] + H+ [extracellular space] => L-Arabinose [cytosol] + H+ [cytosol]
   Genes: POJMIMBI_01805 or POJMIMBI_02199

26. Arginineornithine antiporter
   L-Arginine [extracellular space] + L Ornithine [cytosol] <=> L-Arginine [cytosol] + L Ornithine [extracellular space]
   Genes: POJMIMBI_01175 or POJMIMBI_01179

27. L-ascorbate transport via PEP:Pyr PTS
   L-Ascorbate [extracellular space] + Phosphoenolpyruvate [cytosol] => L-ascorbate-6-phosphate [cytosol] + Pyruvate [cytosol]
   Genes: POJMIMBI_00953 and POJMIMBI_00954

28. Arsenite transport via diffusion (extracellular to cytoplasm)
   Arsenite [cytosol] <=> Arsenite [extracellular space]

29. L-aspartate transport via ABC system, EC 3.6.3.21
   L-Aspartate [extracellular space] + ATP [cytosol] + H2O [cytosol] => ADP [cytosol] + L-Aspartate [cytosol] + H+ [cytosol] + Phosphate [cytosol]
   Genes: POJMIMBI_00531 or POJMIMBI_01522 or POJMIMBI_02551

30. Beta Alanine transport in via proton symport
   Beta-Alanine [extracellular space] + H+ [extracellular space] => Beta-Alanine [cytosol] + H+ [cytosol]
   Genes: POJMIMBI_00756

31. R R  butanediol transport
   R R 2 3 Butanediol [cytosol] <=> R R 2 3 Butanediol [extracellular space]

32. Biotin ABC transporter
   ATP [cytosol] + Biotin [extracellular space] + H2O [cytosol] => ADP [cytosol] + Biotin [cytosol] + H+ [cytosol] + Phosphate [cytosol]
   Genes: POJMIMBI_00245 and POJMIMBI_00246 and POJMIMBI_00247 and POJMIMBI_00713

33. Calcium efflux  via ABC system, EC 3.6.3.8
   ATP [cytosol] + Calcium [cytosol] + H2O [cytosol] => ADP [cytosol] + Calcium [extracellular space] + H+ [cytosol] + Phosphate [cytosol]
   Genes: POJMIMBI_02297

34. Cadmium transport out via ABC system, EC 3.6.3.3, 3.6.3.46
   ATP [cytosol] + Cadmium [cytosol] + H2O [cytosol] => ADP [cytosol] + Cadmium [extracellular space] + H+ [cytosol] + Phosphate [cytosol]
   Genes: POJMIMBI_02500

35. Cadminum transport out via antiport
   Cadmium [cytosol] + H+ [extracellular space] + Potassium [extracellular space] => Cadmium [extracellular space] + H+ [cytosol] + Potassium [cytosol]
   Genes: POJMIMBI_00976

36. Choline sulfate transport in via ABC system
   ATP [cytosol] + Choline sulfate [extracellular space] + H2O [cytosol] => ADP [cytosol] + Choline sulfate [cytosol] + H+ [cytosol] + Phosphate [cytosol]
   Genes: POJMIMBI_01495

37. CMP transport inout via proton symport
   CMP [extracellular space] + H+ [extracellular space] => CMP [cytosol] + H+ [cytosol]

38. L-carnitine transport via ABC system
   ATP [cytosol] + L-Carnitine [extracellular space] + H2O [cytosol] => ADP [cytosol] + L-Carnitine [cytosol] + H+ [cytosol] + Phosphate [cytosol]
   Genes: POJMIMBI_01495

39. Crotonobetaine transport in via ABC system
   ATP [cytosol] + Crotonobetaine [extracellular space] + H2O [cytosol] => ADP [cytosol] + Crotonobetaine [cytosol] + H+ [cytosol] + Phosphate [cytosol]
   Genes: POJMIMBI_01495

40. L-cysteine transport via ABC system, EC 3.6.3.21
   ATP [cytosol] + L-Cysteine [extracellular space] + H2O [cytosol] => ADP [cytosol] + L-Cysteine [cytosol] + H+ [cytosol] + Phosphate [cytosol]
   Genes: POJMIMBI_00531 or POJMIMBI_01522 or (POJMIMBI_01523 and POJMIMBI_01524 and POJMIMBI_02551)

41. Major Facilitator(MFS) TCDB:2.A.1.14.6
   Chloride [extracellular space] <=> Chloride [cytosol]

42. D-alanine transport via proton symport
   D-Alanine [extracellular space] + H+ [extracellular space] => D-Alanine [cytosol] + H+ [cytosol]
   Genes: POJMIMBI_00119 or POJMIMBI_00120 or POJMIMBI_00813 or POJMIMBI_00937

43. Dodecanoate transport via proton symport
   Dodecanoate (n-C12:0) [periplasm] + H+ [periplasm] => Dodecanoate (n-C12:0) [cytosol] + H+ [cytosol]

44. Dipeptide transport via ABC system  ala asp
   Ala L asp L [extracellular space] + ATP [cytosol] + H2O [cytosol] => ADP [cytosol] + Ala L asp L [cytosol] + H+ [cytosol] + Phosphate [cytosol]
   Genes: POJMIMBI_00919 or POJMIMBI_01767

45. Dipeptide transport via ABC system  gly glu
   ATP [cytosol] + Gly glu L [extracellular space] + H2O [cytosol] => ADP [cytosol] + Gly glu L [cytosol] + H+ [cytosol] + Phosphate [cytosol]
   Genes: POJMIMBI_00919 or POJMIMBI_01767

46. Dipeptide transport via ABC system  met ala
   ATP [cytosol] + H2O [cytosol] + Met L ala L C8H16N2O3S [extracellular space] => ADP [cytosol] + H+ [cytosol] + Met L ala L C8H16N2O3S [cytosol] + Phosphate [cytosol]
   Genes: POJMIMBI_00919 or POJMIMBI_01767

47. Dipeptide transport via ABC system  gly asp
   ATP [cytosol] + Gly asp L [extracellular space] + H2O [cytosol] => ADP [cytosol] + Gly asp L [cytosol] + H+ [cytosol] + Phosphate [cytosol]
   Genes: POJMIMBI_00919 or POJMIMBI_01767

48. Dipeptide transport via ABC system  gly pro L
   ATP [cytosol] + Gly pro L C7H12N2O3 [extracellular space] + H2O [cytosol] => ADP [cytosol] + Gly pro L C7H12N2O3 [cytosol] + H+ [cytosol] + Phosphate [cytosol]
   Genes: POJMIMBI_00919 or POJMIMBI_01767

49. Dipeptide transport via ABC system  cgly
   ATP [cytosol] + Cys Gly [extracellular space] + H2O [cytosol] => ADP [cytosol] + Cys Gly [cytosol] + H+ [cytosol] + Phosphate [cytosol]
   Genes: POJMIMBI_00919 or POJMIMBI_01767

50. Dipeptide transport via ABC system  ala glu
   Ala L glu L [extracellular space] + ATP [cytosol] + H2O [cytosol] => ADP [cytosol] + Ala L glu L [cytosol] + H+ [cytosol] + Phosphate [cytosol]
   Genes: POJMIMBI_00919 or POJMIMBI_01767

51. Dipeptide transport via ABC system  gly asn
   ATP [cytosol] + Gly asn L [extracellular space] + H2O [cytosol] => ADP [cytosol] + Gly asn L [cytosol] + H+ [cytosol] + Phosphate [cytosol]
   Genes: POJMIMBI_00919 or POJMIMBI_01767

52. D-serine transport via proton symport
   H+ [extracellular space] + D-Serine [extracellular space] => H+ [cytosol] + D-Serine [cytosol]
   Genes: POJMIMBI_00119 or POJMIMBI_00120 or POJMIMBI_00813 or POJMIMBI_00937

53. DTMP transport inout via proton symport
   DTMP [extracellular space] + H+ [extracellular space] => DTMP [cytosol] + H+ [cytosol]

54. Iron (II) transport via ABC system
   ATP [cytosol] + Fe2+ [extracellular space] + H2O [cytosol] => ADP [cytosol] + Fe2+ [cytosol] + H+ [cytosol] + Phosphate [cytosol]
   Genes: POJMIMBI_00339 or POJMIMBI_00867 or POJMIMBI_01570 or (POJMIMBI_01566 and POJMIMBI_01567 and POJMIMBI_01568)

55. Iron (III) transport via ABC system, EC 3.6.3.30
   ATP [cytosol] + Iron (Fe3+) [extracellular space] + H2O [cytosol] => ADP [cytosol] + Iron (Fe3+) [cytosol] + H+ [cytosol] + Phosphate [cytosol]
   Genes: POJMIMBI_00019 or POJMIMBI_00624 or (POJMIMBI_00168 and POJMIMBI_00169 and POJMIMBI_00170 and POJMIMBI_00171)

56. Formate transport in via proton symport
   Formate [extracellular space] + H+ [extracellular space] => Formate [cytosol] + H+ [cytosol]
   Genes: POJMIMBI_01492

57. D-fructose transport via PEP:Pyr PTS
   D-Fructose [extracellular space] + Phosphoenolpyruvate [cytosol] => D-Fructose 1-phosphate [cytosol] + Pyruvate [cytosol]
   Genes: (POJMIMBI_00439 and POJMIMBI_00440 and POJMIMBI_00635) or (POJMIMBI_00439 and POJMIMBI_00440 and POJMIMBI_00636) or (POJMIMBI_00439 and POJMIMBI_00440 and POJMIMBI_00637) or (POJMIMBI_00439 and POJMIMBI_00440 and POJMIMBI_01501)

58. Galactitol transport via PEP:Pyr PTS
   Galactitol [extracellular space] + Phosphoenolpyruvate [cytosol] => Galactitol 1-phosphate [cytosol] + Pyruvate [cytosol]
   Genes: POJMIMBI_00439 and POJMIMBI_00440

59. D-Galacturonate transport (transport mechanism unknown - evidence from biolog data)
   D-Galacturonate [extracellular space] <=> D-Galacturonate [cytosol]

60. D galactose transport in via proton symport
   D-Galactose [extracellular space] + H+ [extracellular space] => D-Galactose [cytosol] + H+ [cytosol]
   Genes: POJMIMBI_01225

61. D-glucosamine transport via PEP:Pyr PTS
   D-Glucosamine [extracellular space] + Phosphoenolpyruvate [cytosol] => D-Glucosamine 6-phosphate [cytosol] + Pyruvate [cytosol]
   Genes: POJMIMBI_00051 or POJMIMBI_02154

62. D gluconate transport via proton symport
   D Gluconate [extracellular space] + H+ [extracellular space] => D Gluconate [cytosol] + H+ [cytosol]
   Genes: POJMIMBI_02211

63. D-glucose transport via ABC system, EC 3.6.3.17
   ATP [cytosol] + D-Glucose [extracellular space] + H2O [cytosol] => ADP [cytosol] + D-Glucose [cytosol] + H+ [cytosol] + Phosphate [cytosol]
   Genes: POJMIMBI_02482 or (POJMIMBI_01805 and POJMIMBI_02189) or (POJMIMBI_01805 and POJMIMBI_01806 and POJMIMBI_01807)

64. D-glucose transport via PEP:Pyr PTS
   D-Glucose [extracellular space] + Phosphoenolpyruvate [cytosol] => D-Glucose 6-phosphate [cytosol] + Pyruvate [cytosol]
   Genes: POJMIMBI_00051 or POJMIMBI_02154 or POJMIMBI_02559 or (POJMIMBI_00439 and POJMIMBI_00440 and POJMIMBI_00635) or (POJMIMBI_00439 and POJMIMBI_00440 and POJMIMBI_00636) or (POJMIMBI_00439 and POJMIMBI_00440 and POJMIMBI_00637)

65. L-glutamine transport via ABC system, EC 3.6.3.21
   ATP [cytosol] + L-Glutamine [extracellular space] + H2O [cytosol] => ADP [cytosol] + L-Glutamine [cytosol] + H+ [cytosol] + Phosphate [cytosol]
   Genes: POJMIMBI_00531 or POJMIMBI_01488 or POJMIMBI_01522 or POJMIMBI_02510 or (POJMIMBI_00690 and POJMIMBI_00691) or (POJMIMBI_01869 and POJMIMBI_02510) or (POJMIMBI_01522 and POJMIMBI_01523 and POJMIMBI_01524)

66. L-glutamate transport via ABC system, EC 3.6.3.21
   ATP [cytosol] + L-Glutamate [extracellular space] + H2O [cytosol] => ADP [cytosol] + L-Glutamate [cytosol] + H+ [cytosol] + Phosphate [cytosol]
   Genes: POJMIMBI_00531 or POJMIMBI_01522 or POJMIMBI_02551 or (POJMIMBI_00728 and POJMIMBI_00729)

67. Glycine betaine transport via ABC system
   ATP [cytosol] + Glycine betaine [extracellular space] + H2O [cytosol] => ADP [cytosol] + Glycine betaine [cytosol] + H+ [cytosol] + Phosphate [cytosol]
   Genes: POJMIMBI_00273 or POJMIMBI_01495 or (POJMIMBI_00778 and POJMIMBI_00779) or (POJMIMBI_02370 and POJMIMBI_02371)

68. Sn-Glycerol 3-phosphate transport via ABC system, EC 3.6.3.20
   ATP [cytosol] + Glycerol 3-phosphate [extracellular space] + H2O [cytosol] => ADP [cytosol] + Glycerol 3-phosphate [cytosol] + H+ [cytosol] + Phosphate [cytosol]
   Genes: (POJMIMBI_00940 and POJMIMBI_02484) or (POJMIMBI_01805 and POJMIMBI_02482)

69. Glycerol-3-phosphate : phosphate antiporter
   Glycerol 3-phosphate [extracellular space] + Phosphate [cytosol] => Glycerol 3-phosphate [cytosol] + Phosphate [extracellular space]
   Genes: POJMIMBI_02611

70. Gly-Cys ABC transporters
   ATP [cytosol] + Gly-Cys [extracellular space] + H2O [cytosol] => ADP [cytosol] + Gly-Cys [cytosol] + Phosphate [cytosol]
   Genes: POJMIMBI_00919

71. Dipeptide transport via ABC system gly-gln
   ATP [cytosol] + Gly-Gln [extracellular space] + H2O [cytosol] => ADP [cytosol] + Gly-Gln [cytosol] + H+ [cytosol] + Phosphate [cytosol]
   Genes: POJMIMBI_00919

72. Tripeptide transport
   ATP [cytosol] + Glycine-glycine-glutamine tripeptide [extracellular space] + H2O [cytosol] => ADP [cytosol] + Glycine-glycine-glutamine tripeptide [cytosol] + H+ [cytosol] + Phosphate [cytosol]
   Genes: POJMIMBI_00919

73. Gly-Leu ABC transporters
   ATP [cytosol] + Gly-Leu [extracellular space] + H2O [cytosol] => ADP [cytosol] + Gly-Leu [cytosol] + Phosphate [cytosol]
   Genes: POJMIMBI_00919

74. Dipeptide transport via ABC system gly-met
   ATP [cytosol] + Gly-Met [extracellular space] + H2O [cytosol] => ADP [cytosol] + Gly-Met [cytosol] + H+ [cytosol] + Phosphate [cytosol]
   Genes: POJMIMBI_00919

75. Gly-Phe ABC transporters
   ATP [cytosol] + Gly-Phe [extracellular space] + H2O [cytosol] => ADP [cytosol] + Gly-Phe [cytosol] + Phosphate [cytosol]
   Genes: POJMIMBI_00919

76. Gly-Try ABC transporters
   ATP [cytosol] + Gly-Tyr [extracellular space] + H2O [cytosol] => ADP [cytosol] + Gly-Tyr [cytosol] + Phosphate [cytosol]
   Genes: POJMIMBI_00919

77. GMP transport inout via proton symport
   GMP [extracellular space] + H+ [extracellular space] => GMP [cytosol] + H+ [cytosol]

78. Glutathione transport
   ATP [cytosol] + Reduced glutathione [extracellular space] + H2O [cytosol] => ADP [cytosol] + Reduced glutathione [cytosol] + H+ [cytosol] + Phosphate [cytosol]
   Genes: POJMIMBI_01767 or POJMIMBI_02077 or (POJMIMBI_01523 and POJMIMBI_02551) or (POJMIMBI_02077 and POJMIMBI_02632)

79. L-histidine transport via ABC system, EC 3.6.3.21
   ATP [cytosol] + H2O [cytosol] + L-Histidine [extracellular space] => ADP [cytosol] + H+ [cytosol] + L-Histidine [cytosol] + Phosphate [cytosol]
   Genes: POJMIMBI_00531 or POJMIMBI_01522

80. Hydroxymethl pyrimidine phosphate ABC transport
   4-Amino-5-hydroxymethyl-2-methylpyrimidine [extracellular space] + ATP [cytosol] + H2O [cytosol] => 4-Amino-5-hydroxymethyl-2-methylpyrimidine [cytosol] + ADP [cytosol] + H+ [cytosol] + Phosphate [cytosol]
   Genes: POJMIMBI_00173 or POJMIMBI_00174 or (POJMIMBI_00173 and POJMIMBI_00174)

81. Hydroquinone transport inout via proton symport
   H+ [extracellular space] + Hydroquinone [extracellular space] <=> H+ [cytosol] + Hydroquinone [cytosol]

82. Indoleacetaldehyde transport  extracellular
   Indole 3 acetaldehyde [cytosol] <=> Indole 3 acetaldehyde [extracellular space]

83. L-isoleucine transport via ABC system
   ATP [cytosol] + H2O [cytosol] + L-Isoleucine [extracellular space] => ADP [cytosol] + H+ [cytosol] + L-Isoleucine [cytosol] + Phosphate [cytosol]
   Genes: POJMIMBI_00486 or POJMIMBI_00531 or POJMIMBI_01522

84. L isoleucine reversible transport via proton symport
   H+ [extracellular space] + L-Isoleucine [extracellular space] => H+ [cytosol] + L-Isoleucine [cytosol]
   Genes: POJMIMBI_00970

85. Potassium ABC transporter, EC 3.6.3.10, 3.6.3.12
   ATP [cytosol] + H2O [cytosol] + Potassium [extracellular space] => ADP [cytosol] + H+ [cytosol] + Potassium [cytosol] + Phosphate [cytosol]
   Genes: (POJMIMBI_01956 and POJMIMBI_01957) or (POJMIMBI_01956 and POJMIMBI_01957 and POJMIMBI_01958)

86. Lactose transport via ABC system (import)
   ATP [cytosol] + H2O [cytosol] + Lactose [extracellular space] => ADP [cytosol] + H+ [cytosol] + Lactose [cytosol] + Phosphate [cytosol]
   Genes: (POJMIMBI_01805 and POJMIMBI_02189) or (POJMIMBI_01807 and POJMIMBI_02482 and POJMIMBI_02483)

87. Cysteate transport via ABC system
   L-Cysteate [extracellular space] + ATP [cytosol] + H2O [cytosol] => L-Cysteate [cytosol] + ADP [cytosol] + H+ [cytosol] + Phosphate [cytosol]
   Genes: POJMIMBI_00624

88. L-leucine transport via ABC system
   ATP [cytosol] + H2O [cytosol] + L-Leucine [extracellular space] => ADP [cytosol] + H+ [cytosol] + L-Leucine [cytosol] + Phosphate [cytosol]
   Genes: POJMIMBI_00486 or POJMIMBI_00531 or POJMIMBI_01522

89. L leucine reversible transport via proton symport
   H+ [extracellular space] + L-Leucine [extracellular space] => H+ [cytosol] + L-Leucine [cytosol]
   Genes: POJMIMBI_00446 or POJMIMBI_00970

90. Lipoate transport via proton symport
   H+ [extracellular space] + Lipoate [extracellular space] => H+ [cytosol] + Lipoate [cytosol]
   Genes: POJMIMBI_00495

91. Tripeptide transport
   ATP [cytosol] + H2O [cytosol] + Lysine-glutamine-glycine tripeptide [extracellular space] => ADP [cytosol] + H+ [cytosol] + Lysine-glutamine-glycine tripeptide [cytosol] + Phosphate [cytosol]
   Genes: POJMIMBI_00919

92. MALTHPabc
   ATP [cytosol] + H2O [cytosol] + Maltoheptaose [extracellular space] => ADP [cytosol] + H+ [cytosol] + Maltoheptaose [cytosol] + Phosphate [cytosol]
   Genes: POJMIMBI_02482

93. Maltohexaose transport via ABC system
   ATP [cytosol] + H2O [cytosol] + Maltohexaose [extracellular space] => ADP [cytosol] + H+ [cytosol] + Maltohexaose [cytosol] + Phosphate [cytosol]
   Genes: POJMIMBI_00057 and POJMIMBI_02189

94. Maltotriose transport via ABC system, EC 3.6.3
   ATP [cytosol] + H2O [cytosol] + Maltotriose [extracellular space] => ADP [cytosol] + H+ [cytosol] + Maltotriose [cytosol] + Phosphate [cytosol]
   Genes: POJMIMBI_02484 or (POJMIMBI_00057 and POJMIMBI_02189)

95. Maltose transport via ABC system, EC 3.6.3.19
   ATP [cytosol] + H2O [cytosol] + Maltose [extracellular space] => ADP [cytosol] + H+ [cytosol] + Maltose [cytosol] + Phosphate [cytosol]
   Genes: POJMIMBI_00057 or POJMIMBI_02189 or POJMIMBI_02482 or POJMIMBI_02484 or (POJMIMBI_01805 and POJMIMBI_02189) or (POJMIMBI_02482 and POJMIMBI_02484) or (POJMIMBI_00611 and POJMIMBI_00612 and POJMIMBI_00613) or (POJMIMBI_00939 and POJMIMBI_00940 and POJMIMBI_00941) or (POJMIMBI_01805 and POJMIMBI_01806 and POJMIMBI_01807)

96. Maltose transport via PEP:Pyr PTS
   Maltose [extracellular space] + Phosphoenolpyruvate [cytosol] => Maltose 6'-phosphate [cytosol] + Pyruvate [cytosol]
   Genes: POJMIMBI_00051

97. L malate reversible transport via proton symport
   H+ [extracellular space] + L-Malate [extracellular space] => H+ [cytosol] + L-Malate [cytosol]
   Genes: POJMIMBI_01543

98. MAN1P transport inout via proton symport
   H+ [extracellular space] + D-Mannose 1-phosphate [extracellular space] <=> H+ [cytosol] + D-Mannose 1-phosphate [cytosol]

99. D-mannose transport via PEP:Pyr PTS
   D-Mannose [extracellular space] + Phosphoenolpyruvate [cytosol] => D-Mannose 6-phosphate [cytosol] + Pyruvate [cytosol]
   Genes: POJMIMBI_01063 or (POJMIMBI_00439 and POJMIMBI_00440 and POJMIMBI_00635) or (POJMIMBI_00439 and POJMIMBI_00440 and POJMIMBI_00636) or (POJMIMBI_00439 and POJMIMBI_00440 and POJMIMBI_00637) or (POJMIMBI_01060 and POJMIMBI_01061 and POJMIMBI_01062)

100. D-methionine transport via ABC system
   ATP [cytosol] + H2O [cytosol] + D-Methionine [extracellular space] => ADP [cytosol] + H+ [cytosol] + D-Methionine [cytosol] + Phosphate [cytosol]
   Genes: POJMIMBI_01191 or POJMIMBI_01488 or (POJMIMBI_00176 and POJMIMBI_00177 and POJMIMBI_00178) or (POJMIMBI_00176 and POJMIMBI_00177 and POJMIMBI_00179) or (POJMIMBI_00176 and POJMIMBI_00177 and POJMIMBI_00180) or (POJMIMBI_00176 and POJMIMBI_00177 and POJMIMBI_00181) or (POJMIMBI_01522 and POJMIMBI_01523 and POJMIMBI_01524)

101. L-Methionine S-oxide transport via ABC system
   ATP [cytosol] + H2O [cytosol] + L-Methionine Sulfoxide [extracellular space] => ADP [cytosol] + H+ [cytosol] + L-Methionine Sulfoxide [cytosol] + Phosphate [cytosol]

102. L-Methionine R-oxide transport via ABC system
   ATP [cytosol] + H2O [cytosol] + L-methionine-R-sulfoxide [extracellular space] => ADP [cytosol] + H+ [cytosol] + L-methionine-R-sulfoxide [cytosol] + Phosphate [cytosol]

103. L methionine R oxide transport via ABC system
   ATP [cytosol] + H2O [cytosol] + L methionine R oxide [extracellular space] => ADP [cytosol] + H+ [cytosol] + L methionine R oxide [cytosol] + Phosphate [cytosol]
   Genes: POJMIMBI_01488 or (POJMIMBI_01522 and POJMIMBI_01523 and POJMIMBI_01524)

104. L methionine S oxide transport via ABC system
   ATP [cytosol] + H2O [cytosol] + L Methionine S oxide [extracellular space] => ADP [cytosol] + H+ [cytosol] + L Methionine S oxide [cytosol] + Phosphate [cytosol]
   Genes: POJMIMBI_01488 or (POJMIMBI_01522 and POJMIMBI_01523 and POJMIMBI_01524)

105. L-methionine transport via ABC system
   ATP [cytosol] + H2O [cytosol] + L-Methionine [extracellular space] => ADP [cytosol] + H+ [cytosol] + L-Methionine [cytosol] + Phosphate [cytosol]
   Genes: POJMIMBI_00531 or POJMIMBI_01488 or POJMIMBI_01522 or (POJMIMBI_00176 and POJMIMBI_00177 and POJMIMBI_00178) or (POJMIMBI_00176 and POJMIMBI_00177 and POJMIMBI_00179) or (POJMIMBI_00176 and POJMIMBI_00177 and POJMIMBI_00180) or (POJMIMBI_00176 and POJMIMBI_00177 and POJMIMBI_00181) or (POJMIMBI_01522 and POJMIMBI_01523 and POJMIMBI_01524)

106. D-Mannitol 1-phosphate transport (transport mechanism unknown - evidence from biolog data)
   D-Mannitol 1-phosphate [extracellular space] <=> D-Mannitol 1-phosphate [cytosol]

107. Mannitol transport via PEP:Pyr PTS
   D-Mannitol [extracellular space] + Phosphoenolpyruvate [cytosol] => D-Mannitol 1-phosphate [cytosol] + Pyruvate [cytosol]
   Genes: POJMIMBI_00511 or (POJMIMBI_00439 and POJMIMBI_00440 and POJMIMBI_00510 and POJMIMBI_00512)

108. Manganese transport via ABC system, EC 3.6.3.35
   ATP [cytosol] + H2O [cytosol] + Manganese [extracellular space] => ADP [cytosol] + H+ [cytosol] + Manganese [cytosol] + Phosphate [cytosol]
   Genes: POJMIMBI_00752 or POJMIMBI_01545 or POJMIMBI_02234 or (POJMIMBI_01421 and POJMIMBI_01422 and POJMIMBI_01423)

109. Manganese transport in via proton symport
   H+ [extracellular space] + Manganese [extracellular space] => H+ [cytosol] + Manganese [cytosol]
   Genes: POJMIMBI_01304 or POJMIMBI_02100

110. T06232b, EC 3.6.3.29
   ATP [cytosol] + H2O [cytosol] + Molybdate [cytosol] => ADP [cytosol] + H+ [cytosol] + Molybdate [extracellular space] + Phosphate [cytosol]

111. Methanesulfonate transport via ABC system
   ATP [cytosol] + H2O [cytosol] + Methanesulfonate [extracellular space] => ADP [cytosol] + H+ [cytosol] + Methanesulfonate [cytosol] + Phosphate [cytosol]
   Genes: POJMIMBI_00624

112. Sodium proton antiporter (H:NA is 2)
   2 H+ [extracellular space] + Sodium [cytosol] => 2 H+ [cytosol] + Sodium [extracellular space]
   Genes: POJMIMBI_01301

113. Nickel transport via ABC system, EC 3.6.3.24
   ATP [cytosol] + H2O [cytosol] + Nickel [extracellular space] => ADP [cytosol] + H+ [cytosol] + Nickel [cytosol] + Phosphate [cytosol]
   Genes: POJMIMBI_00771 or POJMIMBI_01488 or POJMIMBI_02564

114. L phenylalanine reversible transport via proton symport
   H+ [extracellular space] + L-Phenylalanine [extracellular space] => H+ [cytosol] + L-Phenylalanine [cytosol]
   Genes: POJMIMBI_00813

115. Phosphate transport via ABC system, EC 3.6.3.27
   ATP [cytosol] + H2O [cytosol] + Phosphate [extracellular space] => ADP [cytosol] + H+ [cytosol] + 2 Phosphate [cytosol]
   Genes: POJMIMBI_00645 and POJMIMBI_00646 and POJMIMBI_00647 and POJMIMBI_00648 and POJMIMBI_00649 and POJMIMBI_00650

116. Propanoyl phosphate transport (transport mechanism unknown - evidence from biolog data)
   Propanoyl phosphate [extracellular space] <=> Propanoyl phosphate [cytosol]

117. Diphosphate transport in via ABC system
   ATP [cytosol] + H2O [cytosol] + Diphosphate [extracellular space] => ADP [cytosol] + H+ [cytosol] + Phosphate [cytosol] + Diphosphate [cytosol]
   Genes: POJMIMBI_00645 and POJMIMBI_00646 and POJMIMBI_00647 and POJMIMBI_00648 and POJMIMBI_00649 and POJMIMBI_00650

118. Tripeptide Opp3 transport
   ATP [cytosol] + H2O [cytosol] + Proline-histidine-glutamine tripeptide [extracellular space] => ADP [cytosol] + H+ [cytosol] + Phosphate [cytosol] + Proline-histidine-glutamine tripeptide [cytosol]
   Genes: POJMIMBI_00127 and POJMIMBI_00128 and POJMIMBI_00129 and POJMIMBI_00130 and POJMIMBI_00132

119. L-proline transport via ABC system
   ATP [cytosol] + H2O [cytosol] + L-Proline [extracellular space] => ADP [cytosol] + H+ [cytosol] + Phosphate [cytosol] + L-Proline [cytosol]
   Genes: POJMIMBI_00531 or POJMIMBI_01522 or POJMIMBI_01545 or (POJMIMBI_02370 and POJMIMBI_02371)

120. Putrescine transport via ABC system, EC 3.6.3.31
   ATP [cytosol] + H2O [cytosol] + Putrescine [extracellular space] => ADP [cytosol] + H+ [cytosol] + Phosphate [cytosol] + Putrescine [cytosol]
   Genes: POJMIMBI_01310 or POJMIMBI_02315 or POJMIMBI_02590 or (POJMIMBI_01908 and POJMIMBI_01909 and POJMIMBI_01910 and POJMIMBI_01911)

121. Raffinose transport in via proton symport
   H+ [extracellular space] + Raffinose [extracellular space] => H+ [cytosol] + Raffinose [cytosol]

122. Riboflavin transport in via proton symport
   H+ [extracellular space] + Riboflavin C17H20N4O6 [extracellular space] => H+ [cytosol] + Riboflavin C17H20N4O6 [cytosol]
   Genes: POJMIMBI_01374 or (POJMIMBI_00245 and POJMIMBI_00246 and POJMIMBI_00247)

123. Salicin transport via PEP:Pyr PTS
   Phosphoenolpyruvate [cytosol] + Salicin [extracellular space] => Pyruvate [cytosol] + Salicin 6-phosphate [cytosol]
   Genes: POJMIMBI_00051

124. Tripeptide transport
   ATP [cytosol] + H2O [cytosol] + Serine-glutamine-glycine tripeptide [extracellular space] => ADP [cytosol] + H+ [cytosol] + Phosphate [cytosol] + Serine-glutamine-glycine tripeptide [cytosol]
   Genes: POJMIMBI_00919 or (POJMIMBI_00127 and POJMIMBI_00128 and POJMIMBI_00129 and POJMIMBI_00130 and POJMIMBI_00132)

125. L serine reversible transport via proton symport
   H+ [extracellular space] + L-Serine [extracellular space] => H+ [cytosol] + L-Serine [cytosol]
   Genes: POJMIMBI_00813 or POJMIMBI_00937

126. Siderophore Mediated Iron Acquisition: Staphyloferrin A transport via ABC
   ATP [cytosol] + H2O [cytosol] + Iron bound extracellular staphyloferrin B [extracellular space] => ADP [cytosol] + Fe2+ [cytosol] + H+ [cytosol] + Phosphate [cytosol] + Staphyloferrin B [cytosol]
   Genes: POJMIMBI_01570

127. STFRNBt
   Staphyloferrin B [cytosol] => Staphyloferrin B [extracellular space]
   Genes: POJMIMBI_00429

128. Siderophore Mediated Iron Acquisition: Staphyloferrin B transport via ABC
   ATP [cytosol] + H2O [cytosol] + Iron bound extracellular staphyloferrin A [extracellular space] => ADP [cytosol] + Fe2+ [cytosol] + H+ [cytosol] + Phosphate [cytosol] + Staphyloferrin A [cytosol]
   Genes: POJMIMBI_01570

129. Siderophore Mediated Iron Acquisition: Staphyloferrin A export
   ATP [cytosol] + H2O [cytosol] + Staphyloferrin A [cytosol] => ADP [cytosol] + H+ [cytosol] + Phosphate [cytosol] + Staphyloferrin A [extracellular space]
   Genes: POJMIMBI_01570

130. Sulfate transport in via proton symport
   H+ [extracellular space] + Sulfate [extracellular space] => H+ [cytosol] + Sulfate [cytosol]
   Genes: POJMIMBI_00505

131. Spermidine transport via ABC system, EC 3.6.3.31
   ATP [cytosol] + H2O [cytosol] + Spermidine [extracellular space] => ADP [cytosol] + H+ [cytosol] + Phosphate [cytosol] + Spermidine [cytosol]
   Genes: POJMIMBI_01310 or POJMIMBI_02315 or (POJMIMBI_01908 and POJMIMBI_01909 and POJMIMBI_01910 and POJMIMBI_01911)

132. Spermidine transport in via proton symport
   H+ [periplasm] + Spermidine [periplasm] => H+ [cytosol] + Spermidine [cytosol]

133. Sucrose transport via PEP:Pyr PTS
   Phosphoenolpyruvate [cytosol] + Sucrose [extracellular space] => Pyruvate [cytosol] + Sucrose 6-phosphate [cytosol]
   Genes: POJMIMBI_00051 or POJMIMBI_02323 or (POJMIMBI_00439 and POJMIMBI_00440) or (POJMIMBI_00439 and POJMIMBI_00440 and POJMIMBI_02148)

134. Sulfate transport via ABC system, EC 3.6.3.25
   ATP [cytosol] + H2O [cytosol] + Sulfate [extracellular space] => ADP [cytosol] + H+ [cytosol] + Phosphate [cytosol] + Sulfate [cytosol]
   Genes: POJMIMBI_00273 or POJMIMBI_02590

135. Taurine transport via ABC system, EC 3.6.3.36
   ATP [cytosol] + H2O [cytosol] + Taurine [extracellular space] => ADP [cytosol] + H+ [cytosol] + Phosphate [cytosol] + Taurine [cytosol]
   Genes: POJMIMBI_00624

136. Thiamine transport via ABC system
   ATP [cytosol] + H2O [cytosol] + Thiamin [extracellular space] => ADP [cytosol] + H+ [cytosol] + Phosphate [cytosol] + Thiamin [cytosol]
   Genes: POJMIMBI_00173 or POJMIMBI_00174 or (POJMIMBI_00173 and POJMIMBI_00174)

137. Thymine transport inout via proton symport
   H+ [extracellular space] + Thymine [extracellular space] => H+ [cytosol] + Thymine [cytosol]

138. Trehalose  transport via ABC system
   ATP [cytosol] + H2O [cytosol] + Trehalose [extracellular space] => ADP [cytosol] + H+ [cytosol] + Phosphate [cytosol] + Trehalose [cytosol]
   Genes: POJMIMBI_02482 or POJMIMBI_02484

139. Trehalose transport via PEP:Pyr PTS, EC 2.7.1.69
   Phosphoenolpyruvate [cytosol] + Trehalose [extracellular space] => Pyruvate [cytosol] + Alpha,alpha'-Trehalose 6-phosphate [cytosol]
   Genes: POJMIMBI_00050 and POJMIMBI_00439 and POJMIMBI_00440

140. L tryptophan reversible transport via proton symport
   H+ [extracellular space] + L-Tryptophan [extracellular space] => H+ [cytosol] + L-Tryptophan [cytosol]
   Genes: POJMIMBI_00813

141. Thiosulfate transport via ABC system, EC 3.6.3.25
   ATP [cytosol] + H2O [cytosol] + Thiosulfate [extracellular space] => ADP [cytosol] + H+ [cytosol] + Phosphate [cytosol] + Thiosulfate [cytosol]
   Genes: POJMIMBI_02590

142. Trithionate transport
   Trithionate [extracellular space] => Trithionate [periplasm]

143. L tyrosine reversible transport via proton symport
   H+ [extracellular space] + L-Tyrosine [extracellular space] => H+ [cytosol] + L-Tyrosine [cytosol]
   Genes: POJMIMBI_00813

144. Uracil transport in via proton symport
   H+ [extracellular space] + Uracil [extracellular space] => H+ [cytosol] + Uracil [cytosol]
   Genes: POJMIMBI_00981

145. L-valine transport via ABC system
   ATP [cytosol] + H2O [cytosol] + L-Valine [extracellular space] => ADP [cytosol] + H+ [cytosol] + Phosphate [cytosol] + L-Valine [cytosol]
   Genes: POJMIMBI_00486 or POJMIMBI_00531 or POJMIMBI_01522

146. L valine reversible transport via proton symport
   H+ [extracellular space] + L-Valine [extracellular space] => H+ [cytosol] + L-Valine [cytosol]
   Genes: POJMIMBI_00446 or POJMIMBI_00970

147. Xanthine transport in via proton symport
   H+ [extracellular space] + Xanthine [extracellular space] => H+ [cytosol] + Xanthine [cytosol]
   Genes: POJMIMBI_01889

148. D-xylose transport via ABC system
   ATP [cytosol] + H2O [cytosol] + D-Xylose [extracellular space] => ADP [cytosol] + H+ [cytosol] + Phosphate [cytosol] + D-Xylose [cytosol]
   Genes: POJMIMBI_01434

149. D-xylose transport in via proton symport
   H+ [extracellular space] + D-Xylose [extracellular space] => H+ [cytosol] + D-Xylose [cytosol]
   Genes: POJMIMBI_01805 or POJMIMBI_02196

150. Facilitated diffusion
   Folate [extracellular space] => Folate [cytosol]
   Genes: POJMIMBI_00245 and POJMIMBI_00246 and POJMIMBI_00247

151. L-lactate transport out via proton symport
   H+ [extracellular space] + L-Lactate [cytosol] => H+ [cytosol] + (S)-Lactate [extracellular space]

152. Acetoin transport via ABC system
   R Acetoin [extracellular space] + ATP [cytosol] + H2O [cytosol] => R Acetoin [cytosol] + ADP [cytosol] + H+ [cytosol] + Phosphate [cytosol]
   Genes: POJMIMBI_00679 or (POJMIMBI_01333 and POJMIMBI_02122)

153. Acetoin efflux  via ABC system
   R Acetoin [cytosol] + ATP [cytosol] + H2O [cytosol] => R Acetoin [extracellular space] + ADP [cytosol] + H+ [cytosol] + Phosphate [cytosol]
   Genes: POJMIMBI_01333 and POJMIMBI_02122

154. Choline transport via ABC system
   ATP [cytosol] + Choline [extracellular space] + H2O [cytosol] => ADP [cytosol] + Choline [cytosol] + H+ [cytosol] + Phosphate [cytosol]
   Genes: POJMIMBI_00273 or POJMIMBI_01495 or (POJMIMBI_00778 and POJMIMBI_00779)

155. T00114b
   ATP [cytosol] + Choline [cytosol] + H2O [cytosol] => ADP [cytosol] + Choline [extracellular space] + H+ [cytosol] + Phosphate [cytosol]

156. Cobalt (Co+2) transport via diffusion (extracellular to cytoplasm)
   Co2+ [cytosol] <=> Co2+ [extracellular space]
   Genes: POJMIMBI_00192 or POJMIMBI_01872 or POJMIMBI_02177

157. Cobalt transport via ABC system
   ATP [cytosol] + Co2+ [extracellular space] + H2O [cytosol] => ADP [cytosol] + Co2+ [cytosol] + H+ [cytosol] + Phosphate [cytosol]
   Genes: POJMIMBI_00457 or POJMIMBI_02564 or (POJMIMBI_00245 and POJMIMBI_00246 and POJMIMBI_00247)

158. Copper transport via ABC system, EC 3.6.3.4
   ATP [cytosol] + Copper [extracellular space] + H2O [cytosol] => ADP [cytosol] + Copper [cytosol] + H+ [cytosol] + Phosphate [cytosol]
   Genes: POJMIMBI_02500

159. Copper export via ATPase, EC 3.6.3.4
   ATP [cytosol] + Copper [cytosol] + H2O [cytosol] => ADP [cytosol] + Copper [extracellular space] + H+ [cytosol] + Phosphate [cytosol]
   Genes: POJMIMBI_00794 or POJMIMBI_01999 or (POJMIMBI_00773 and POJMIMBI_00794 and POJMIMBI_00795)

160. Magnesium transport via ABC system, EC 3.6.3.2
   ATP [cytosol] + H2O [cytosol] + Magnesium [extracellular space] => ADP [cytosol] + H+ [cytosol] + Magnesium [cytosol] + Phosphate [cytosol]
   Genes: POJMIMBI_02177

161. Magnesium transport in/out via permease (no H+)
   Magnesium [cytosol] <=> Magnesium [extracellular space]
   Genes: POJMIMBI_00192 or POJMIMBI_00963 or POJMIMBI_01872 or POJMIMBI_02177

162. D-ribose transport via ABC system, EC 3.6.3.17
   ATP [cytosol] + H2O [cytosol] + D-Ribose [extracellular space] => ADP [cytosol] + H+ [cytosol] + Phosphate [cytosol] + D-Ribose [cytosol]
   Genes: POJMIMBI_00564 or POJMIMBI_00575 or POJMIMBI_01434 or POJMIMBI_02482 or (POJMIMBI_00486 and POJMIMBI_01436) or (POJMIMBI_00564 and POJMIMBI_01434) or (POJMIMBI_01805 and POJMIMBI_02189) or (POJMIMBI_00561 and POJMIMBI_00562 and POJMIMBI_00563) or (POJMIMBI_01805 and POJMIMBI_01806 and POJMIMBI_01807)

163. D ribose transport out via ABC system
   ATP [cytosol] + H2O [cytosol] + D-Ribose [cytosol] => ADP [cytosol] + H+ [cytosol] + Phosphate [cytosol] + D-Ribose [extracellular space]
   Genes: POJMIMBI_00564 and POJMIMBI_01434

164. Zinc transport out via antiport
   H+ [extracellular space] + Potassium [extracellular space] + Zinc [cytosol] => H+ [cytosol] + Potassium [cytosol] + Zinc [extracellular space]
   Genes: POJMIMBI_00976

165. Zinc transport via ABC system, EC 3.6.3.5
   ATP [cytosol] + H2O [cytosol] + Zinc [extracellular space] => ADP [cytosol] + H+ [cytosol] + Phosphate [cytosol] + Zinc [cytosol]
   Genes: POJMIMBI_00462 or POJMIMBI_02077 or POJMIMBI_02234 or POJMIMBI_02564 or (POJMIMBI_01401 and POJMIMBI_02315) or (POJMIMBI_02042 and POJMIMBI_02043 and POJMIMBI_02044)

Genes: POJMIMBI_00439, POJMIMBI_00440, POJMIMBI_00679, POJMIMBI_01333, POJMIMBI_02122, POJMIMBI_00919, POJMIMBI_00486, POJMIMBI_00531, POJMIMBI_01522, POJMIMBI_00051, POJMIMBI_02482, POJMIMBI_02483, POJMIMBI_01805, POJMIMBI_02199, POJMIMBI_01175, POJMIMBI_01179, POJMIMBI_00953, POJMIMBI_00954, POJMIMBI_02551, POJMIMBI_00756, POJMIMBI_00245, POJMIMBI_00246, POJMIMBI_00247, POJMIMBI_00713, POJMIMBI_02297, POJMIMBI_02500, POJMIMBI_00976, POJMIMBI_00273, POJMIMBI_01495, POJMIMBI_00778, POJMIMBI_00779, POJMIMBI_00192, POJMIMBI_01872, POJMIMBI_02177, POJMIMBI_00457, POJMIMBI_02564, POJMIMBI_01523, POJMIMBI_01524, POJMIMBI_00794, POJMIMBI_01999, POJMIMBI_00773, POJMIMBI_00795, POJMIMBI_00119, POJMIMBI_00120, POJMIMBI_00813, POJMIMBI_00937, POJMIMBI_01767, POJMIMBI_00339, POJMIMBI_00867, POJMIMBI_01570, POJMIMBI_01566, POJMIMBI_01567, POJMIMBI_01568, POJMIMBI_00019, POJMIMBI_00624, POJMIMBI_00168, POJMIMBI_00169, POJMIMBI_00170, POJMIMBI_00171, POJMIMBI_01492, POJMIMBI_00635, POJMIMBI_00636, POJMIMBI_00637, POJMIMBI_01501, POJMIMBI_01225, POJMIMBI_02154, POJMIMBI_02211, POJMIMBI_02189, POJMIMBI_01806, POJMIMBI_01807, POJMIMBI_02559, POJMIMBI_01488, POJMIMBI_02510, POJMIMBI_00690, POJMIMBI_00691, POJMIMBI_01869, POJMIMBI_00728, POJMIMBI_00729, POJMIMBI_02370, POJMIMBI_02371, POJMIMBI_00940, POJMIMBI_02484, POJMIMBI_02611, POJMIMBI_02077, POJMIMBI_02632, POJMIMBI_00173, POJMIMBI_00174, POJMIMBI_00970, POJMIMBI_01956, POJMIMBI_01957, POJMIMBI_01958, POJMIMBI_00446, POJMIMBI_00495, POJMIMBI_00057, POJMIMBI_00611, POJMIMBI_00612, POJMIMBI_00613, POJMIMBI_00939, POJMIMBI_00941, POJMIMBI_01543, POJMIMBI_01063, POJMIMBI_01060, POJMIMBI_01061, POJMIMBI_01062, POJMIMBI_01191, POJMIMBI_00176, POJMIMBI_00177, POJMIMBI_00178, POJMIMBI_00179, POJMIMBI_00180, POJMIMBI_00181, POJMIMBI_00963, POJMIMBI_00511, POJMIMBI_00510, POJMIMBI_00512, POJMIMBI_00752, POJMIMBI_01545, POJMIMBI_02234, POJMIMBI_01421, POJMIMBI_01422, POJMIMBI_01423, POJMIMBI_01304, POJMIMBI_02100, POJMIMBI_01301, POJMIMBI_00771, POJMIMBI_00645, POJMIMBI_00646, POJMIMBI_00647, POJMIMBI_00648, POJMIMBI_00649, POJMIMBI_00650, POJMIMBI_00127, POJMIMBI_00128, POJMIMBI_00129, POJMIMBI_00130, POJMIMBI_00132, POJMIMBI_01310, POJMIMBI_02315, POJMIMBI_02590, POJMIMBI_01908, POJMIMBI_01909, POJMIMBI_01910, POJMIMBI_01911, POJMIMBI_01374, POJMIMBI_00564, POJMIMBI_00575, POJMIMBI_01434, POJMIMBI_01436, POJMIMBI_00561, POJMIMBI_00562, POJMIMBI_00563, POJMIMBI_00505, POJMIMBI_00429, POJMIMBI_02323, POJMIMBI_02148, POJMIMBI_00050, POJMIMBI_00981, POJMIMBI_01889, POJMIMBI_02196, POJMIMBI_00462, POJMIMBI_01401, POJMIMBI_02042, POJMIMBI_02043, POJMIMBI_02044

Subsystem: Transport